ethylmalonyl-CoA pathway in an organism or community that the file does not name
Subsystem of HB (cumbof/muODE), a genome-scale metabolic model of an organism or community that the file does not name. It holds 25 reactions and 4 genes.

- CoA + 3-Oxoadipyl-CoA => Acetyl-CoA + Succinyl-CoA in the cytosol. Succinyl-CoA:acetyl-CoA C-acyltransferase (EC 2.3.1.16, 2.3.1.9), encoded by DS996842_1_126 or DS996842_1_127.
- 2 Acetyl-CoA <=> CoA + Acetoacetyl-CoA in the cytosol. Acetyl-CoA:acetyl-CoA C-acetyltransferase (EC 2.3.1.16, 2.3.1.9), encoded by DS996842_1_126 or DS996842_1_127.
- 2 H+ + NADPH + Acetoacetyl-CoA => NADP + 3-Hydroxybutanoyl-CoA in the cytosol. (S)-3-Hydroxybutanoyl-CoA:NADP+ oxidoreductase (EC 1.1.1.157), encoded by DS996842_1_131.
- H2O + H+ + Crotonyl-CoA <=> 3-Hydroxybutanoyl-CoA in the cytosol. rxn03874 (EC 4.2.1.55), encoded by DS996842_1_132.
- Acetyl-CoA + Propionyl-CoA <=> CoA + 2-Methylacetoacetyl-CoA in the cytosol. acetyl-CoA:propanoyl-CoA 2-C-acetyltransferase (EC 2.3.1.16, 2.3.1.9), encoded by DS996842_1_126 or DS996842_1_127.
- Acetyl-CoA + Butyryl-CoA <=> CoA + 3-Oxohexanoyl-CoA in the cytosol. butanoyl-CoA:acetyl-CoA C-butanoyltransferase (EC 2.3.1.16, 2.3.1.9), encoded by DS996842_1_126 or DS996842_1_127.
- Acetyl-CoA + Octanoyl-CoA <=> CoA + 3-Oxodecanoyl-CoA in the cytosol. Octanoyl-CoA:acetyl-CoA C-acyltransferase (EC 2.3.1.16, 2.3.1.9), encoded by DS996842_1_126 or DS996842_1_127.
- Acetyl-CoA + Myristoyl-CoA <=> CoA + 3-Oxopalmitoyl-CoA in the cytosol. myristoyl-CoA:acetylCoA C-myristoyltransferase (EC 2.3.1.16, 2.3.1.9), encoded by DS996842_1_126 or DS996842_1_127.
- Acetyl-CoA + Decanoyl-CoA <=> CoA + 3-Oxododecanoyl-CoA in the cytosol. Decanoyl-CoA:acetyl-CoA C-acyltransferase (EC 2.3.1.16, 2.3.1.9), encoded by DS996842_1_126 or DS996842_1_127.
- Acetyl-CoA + Hexanoyl-CoA <=> CoA + 3-Oxooctanoyl-CoA in the cytosol. Hexanoyl-CoA:acetyl-CoA C-acyltransferase (EC 2.3.1.16, 2.3.1.9), encoded by DS996842_1_126 or DS996842_1_127.
- CoA + Benzoyl acetyl-CoA <=> H+ + Acetyl-CoA + Benzoyl-CoA in the cytosol. rxn03796 (EC 2.3.1.16, 2.3.1.9), encoded by DS996842_1_126 or DS996842_1_127.
- Acetyl-CoA + Acyl-CoA <=> CoA + 3-Oxoacyl-CoA in the cytosol. Acyl-CoA:acetyl-CoA C-acyltransferase (EC 2.3.1.16, 2.3.1.9), encoded by DS996842_1_126 or DS996842_1_127.
- Acetyl-CoA + Lauroyl-CoA <=> CoA + 3-Oxotetradecanoyl-CoA in the cytosol. Lauroyl-CoA:acetyl-CoA C-acyltransferase (EC 2.3.1.16, 2.3.1.9), encoded by DS996842_1_126 or DS996842_1_127.
- Acetyl-CoA + OPC6-CoA <=> CoA + 3-Oxo-OPC8-CoA in the cytosol. rxn07681 (EC 2.3.1.16, 2.3.1.9), encoded by DS996842_1_126 or DS996842_1_127.
- Acetyl-CoA + OPC4-CoA <=> CoA + 3-Oxo-OPC6-CoA in the cytosol. rxn07685 (EC 2.3.1.16, 2.3.1.9), encoded by DS996842_1_126 or DS996842_1_127.
- Acetyl-CoA + (+)-7-Isojasmonic acid CoA <=> CoA + 3-Oxo-OPC4-CoA in the cytosol. rxn07689 (EC 2.3.1.16, 2.3.1.9), encoded by DS996842_1_126 or DS996842_1_127.
- Acetyl-CoA + (4Z,7Z,10Z,13Z,16Z,19Z)-Docosahexaenoyl-CoA <=> CoA + (6Z,9Z,12Z,15Z,18Z,21Z)-3-Oxotetracosahexa-6,9,12,15,18,21-enoyl-CoA in the cytosol. rxn07727 (EC 2.3.1.16, 2.3.1.9), encoded by DS996842_1_126 or DS996842_1_127.
- Acetyl-CoA + (4Z,7Z,10Z,13Z,16Z)-Docosapentaenoyl-CoA <=> CoA + (6Z,9Z,12Z,15Z,18Z)-3-Oxotetracosapenta-6,9,12,15,18-enoyl-CoA in the cytosol. rxn07743 (EC 2.3.1.16, 2.3.1.9), encoded by DS996842_1_126 or DS996842_1_127.
- CoA + 7-Methyl-3-oxo-6-octenoyl-CoA <=> Acetyl-CoA + 5-Methylhex-4-enoyl-CoA in the cytosol. 7-methyl-3-oxo-6-octenoyl-CoA:acetyl-CoA C-acyltransferase (EC 2.3.1.16, 2.3.1.9), encoded by DS996842_1_126 or DS996842_1_127.
- CoA + 5-Methyl-3-oxo-4-hexenoyl-CoA <=> H+ + Acetyl-CoA + Dimethylacryloyl-CoA in the cytosol. 3-methylcrotonyl-CoA:acetyl-CoA C-acyltransferase (EC 2.3.1.16, 2.3.1.9), encoded by DS996842_1_126 or DS996842_1_127.
- (S)-3-Hydroxybutyryl-CoA <=> H2O + Crotonyl-CoA in the cytosol. (S)-3-Hydroxybutanoyl-CoA hydro-lyase (EC 4.2.1.55), encoded by DS996842_1_132.
- (R)-3-Hydroxybutanoyl-CoA <=> H2O + Crotonyl-CoA in the cytosol. (3R)-3-Hydroxybutanoyl-CoA hydro-lyase (EC 4.2.1.55), encoded by DS996842_1_132.
- H2O + H+ + Crotonyl-CoA <=> 3-Hydroxybutyryl-CoA in the cytosol. 3-Hydroxybutyryl-CoA-hydratase (EC 4.2.1.55), encoded by DS996842_1_132.
- CoA + 3alpha,7alpha-Dihydroxy-5beta-24-oxocholestanoyl-CoA => Propionyl-CoA + Chenodeoxyglycocholoyl-CoA in the cytosol. acetyl-CoA C-acyltransferase, putative / 3-ketoacyl-CoA thiolase, putative (EC 2.3.1.16, 2.3.1.9), encoded by DS996842_1_126 or DS996842_1_127.
- CoA + 3-Oxostearoyl-CoA => H+ + Acetyl-CoA + Palmitoyl-CoA in the cytosol. 3-ketoacyl-CoA thiolase (EC 2.3.1.16, 2.3.1.9), encoded by DS996842_1_126 or DS996842_1_127.

Genes: DS996842_1_126, DS996842_1_127, DS996842_1_132, DS996842_1_131